One subsystem of bin_148 (David-Lee86/min-com-choc), a genome-scale metabolic model of an organism or community that the file does not name: 4 reactions and 2 genes.

1. RXN-18590
   L-threonate + NAD+ → 2-dehydro-L-erythronate + NADH + H+  (cytosol)
   Genes: (bin_148_contig18_164360_164809_+) or (bin_148_contig18_163973_164185_+)

2. RXN-18592
   2-dehydro-L-erythronate ⇌ 3-dehydro-L-erythronate  (cytosol)

3. RXN-18595
   ATP + 3-dehydro-L-erythronate → ADP + 3-dehydro-4-phospho-L-erythronate + H+  (cytosol)

4. RXN-18588
   3-dehydro-4-phospho-L-erythronate + H+ → glycerone phosphate + CO2  (cytosol)

Genes: bin_148_contig18_164360_164809_+, bin_148_contig18_163973_164185_+

Subsystem: L-threonate degradation